The Consensus Genome-Scale Metabolic Model of Yeast (hongzhonglu/digital_cell_course): Starch and sucrose metabolism
Organism: Saccharomyces cerevisiae S288C
10 reactions and 23 genes.

1. 1,3-beta-glucan synthase, EC 2.4.1.34
   UDP-D-glucose [cytoplasm] -> (1->3)-beta-D-glucan [cell envelope] + H+ [cytoplasm] + UDP [cytoplasm]
   Genes: (RHO1 and FKS1) or (RHO1 and GSC2) or (RHO1 and FKS3)
   Evidence: PMID 7649185
   Note: MetaNetX ID curated (PR #220)

2. 1,6-beta-glucan synthase
   UDP-D-glucose [cytoplasm] -> (1->6)-beta-D-glucan [cell envelope] + H+ [cytoplasm] + UDP [cytoplasm]
   Genes: SKN1 or KRE6
   Evidence: PMID 8321211

3. alpha,alpha-trehalase, EC 3.2.1.28
   H2O + trehalose -> 2 D-glucose  (vacuole)
   Genes: ATH1 or NTH2

4. alpha,alpha-trehalose-phosphate synthase (UDP-forming), EC 2.4.1.15, 3.1.3.12
   D-glucose 6-phosphate + UDP-D-glucose -> alpha,alpha-trehalose 6-phosphate + H+ + UDP  (cytoplasm)
   Genes: (TPS1 and TPS2 and TSL1) or (TPS1 and TPS2 and TPS3)
   Evidence: PMID 21623372
   Note: MetaNetX ID curated (PR #220)

5. trehalose-phosphatase, EC 2.4.1.15, 3.1.3.12
   alpha,alpha-trehalose 6-phosphate + H2O -> phosphate + trehalose  (cytoplasm)
   Genes: (TPS1 and TPS2 and TSL1) or (TPS1 and TPS2 and TPS3)
   Evidence: PMID 21623372

6. alpha,alpha-trehalase, EC 3.2.1.28
   H2O + trehalose -> 2 D-glucose  (cytoplasm)
   Genes: NTH1
   Evidence: PMID 8764988

7. exo-1,3-beta-glucan glucohydrase, EC 3.2.1.58, 3.2.1.6
   (1->3)-beta-D-glucan + H2O -> D-glucose  (extracellular)
   Genes: EXG2 or BGL2 or EXG1 or DSE4 or SPR1
   Evidence: PMID 8458852

8. glycogen (starch) synthase, EC 2.4.1.11, 2.4.1.186
   UDP-D-glucose -> glycogen + H+ + UDP  (cytoplasm)
   Genes: (GSY1 and GLG2) or (GSY1 and GLG1) or (GLG2 and GSY2) or (GLG1 and GSY2)
   Evidence: PMID 8900126
   Note: MetaNetX ID curated (PR #220) | model.S(610,399) curated (PR #222)

9. sucrose hydrolyzing enzyme, EC 3.2.1.26
   H2O + sucrose -> D-fructose + D-glucose  (extracellular)
   Genes: SUC2

10. alpha-glucosidase, EC 3.2.1.20
   H2O + 6-O-alpha-D-glucopyranosyl-D-fructofuranose -> D-fructose + D-glucose  (cytoplasm)
   Note: added after the Biolog update (PR #149); sabiork:11700;6-O-alpha-D-glucopyranosyl-D-fructofuranose_C Source